AGORA2 Klebsiella pneumoniae VAKPC252: Cholesterol metabolism
Organism: Klebsiella pneumoniae VAKPC252
6 reactions and 11 genes.
Reactions are grouped by the subsystem they have in other AGORA2 strains.

reaction | equation | compartment | EC | gene rule | PMID
DMATT: Dimethylallyltranstransferase | Dimethylallyl diphosphate + Isopentenyl diphosphate => Geranyl diphosphate + Diphosphate | cytoplasm | 2.5.1.1 | unknown gene and (WP_004144656.1 or HK40_RS15970) and (WP_002918380.1 or HK40_RS22820) and unknown gene | -
GRTT: Geranyltranstransferase | Geranyl diphosphate + Isopentenyl diphosphate => Farnesyl diphosphate + Diphosphate | cytoplasm | 2.5.1.10 | (unknown gene and (WP_004144656.1 or HK40_RS15970) and (HK40_RS22820 or WP_002918380.1) and unknown gene) or HK40_RS15970 or WP_004144656.1 | -
FRTT: Farnesyltranstransferase | Farnesyl diphosphate + Isopentenyl diphosphate => 2-trans,6-trans,10-trans-geranylgeranyl diphosphate(3-) + Diphosphate | cytoplasm | 2.5.1.29 | HK40_RS22820 or WP_002918380.1 | -
FT: Farnesyltranstransferase (Trans, Trans, Cis-Geranylgeranyl Diphosphate-Generating) | Farnesyl diphosphate + Isopentenyl diphosphate => Diphosphate + trans,trans,cis-Geranylgeranyl diphosphate | cytoplasm | 2.5.1.- | HK40_RS08565 | -
SQLE: Squalene epoxidase (nad[c]) | H+ + NADH + O2 + squalene => (S)-2,3-epoxysqualene + H2O + NAD+ | cytoplasm | - | WP_002882894.1 or WP_002907771.1 or WP_002907759.1 or WP_004151785.1 | -
SSQEPXS: (S)-2,3-epoxysqualene synthase | lanosterol => (S)-2,3-epoxysqualene | cytoplasm | 5.4.99.7 | WP_004151233.1 or HK40_RS16530 | -

Genes: WP_004144656.1, HK40_RS15970, WP_002918380.1, HK40_RS22820, HK40_RS08565, WP_002882894.1, WP_002907771.1, WP_002907759.1, WP_004151785.1, WP_004151233.1, HK40_RS16530